Glycine, serine and threonine metabolism in an organism or community that the file does not name
Subsystem of SRR9275015.asm1 (Gibbons-Lab/2021_microbiome_course_data), a genome-scale metabolic model of an organism or community that the file does not name. It holds 9 reactions and 8 genes.
The model file names no subsystems; reactions are grouped by the subsystem or pathway that their identifiers have in BiGG, VMH, KEGG or MetaCyc, so a group may be only a fragment of its pathway.

reaction | equation | compartment | EC | gene rule | PMID
ALAS | Glycine + H+ + Succinyl-CoA ⇌ 5-Amino-4-oxopentanoate + CO2 + CoA | cytosol | - | - | -
CHOLD3 | Choline + NADP+ → Betaine aldehyde + H+ + NADPH | cytosol | - | k141_45_24 or k141_54_25 | -
BETALDHx: Betaine-aldehyde dehydrogenase | Betaine aldehyde + H2O + NAD+ → Glycine betaine + 2 H+ + NADH | cytosol | 1.2.1.8 | - | -
DABAAT | L-2,4-Diaminobutanoate + 2-Oxoglutarate + H+ → L-Aspartate 4-semialdehyde + L-Glutamate | cytosol | 2.6.1.76 | k141_66_49 | -
GCCa: Glycine-cleavage complex | Glycine + H+ + Lipoylprotein S2X → S Aminomethyldihydrolipoylprotein CH6NS2X + CO2 | cytosol | 1.4.4.2 | k141_41_7 or (k141_41_7 and k141_9_4) | -
OBDHc: 2-Oxobutanoate dehydrogenase, cytosolic | 2-Oxobutanoate + CoA + NAD+ → CO2 + NADH + Propanoyl-CoA | cytosol | - | k141_59_97 | -
SERDA | L-Serine → 2-aminoprop-2-enoate + H2O + H+ | cytosol | - | k141_59_41 | -
APDH | 2-aminoprop-2-enoate + H2O + H+ → Ammonium + Pyruvate | cytosol | - | - | -
SER_AL: L-serine ammonia-lyase | L-Serine → H+ + Ammonia + Pyruvate | cytosol | 4.3.1.15, 4.3.1.17, 4.3.1.19 | k141_40_2 | -